Sulfur metabolism in Escherichia coli KTE76
Subsystem of AGORA2 Escherichia coli KTE76, a genome-scale metabolic model of Escherichia coli KTE76, version 2.01. It holds 13 reactions and 21 genes.

- S-Alkyl-L-cysteine S-oxide <-> 2-aminoacrylic acid + Alkyl sulfenate in the cytosol. S-Alkyl-L-cysteine S-oxide alkyl-sulfenate-lyase, encoded by A1UO_RS08960.
- Menaquinol 8 + Phosphoadenosine phosphosulfate -> 2 H+ + Menaquinone 8 + adenosine 3,5-bismonophosphate(4-) + Sulfite in the cytosol. Adenosine phosphosulfate reductase (Menaquinol) (EC 1.8.4.8), encoded by 1182683.3.2943_12.peg.
- 5 H+ + 3 NADPH + Sulfite -> 3 H2O + Hydrogen sulfide + 3 NADP+ in the cytosol. sulfite reductase (NADPH2) (EC 1.8.1.2), encoded by 1182683.3.2944_14.peg or 1182683.3.2945_15.peg.
- 2 Reduced glutathione + thiosulfate(2-) <-> Oxidized glutathione + Hydrogen sulfide + Sulfite in the cytosol. Thiosulfate thiol sulfurtransferase, encoded by WP_000144587.1.
- hydrogen cyanide + thiosulfate(2-) <-> H+ + Sulfite + thiocyanate in the cytosol. Thiosulfate Sulfurtransferase (EC 2.8.1.1), encoded by A1UO_RS06885.
- 2 Aryl thiol + Hydroperoxide <-> H2O + alcohol + Oxidized thiol-containing reductant (R-S-S-R) in the cytosol. thiol-containing-reductant:hydroperoxide oxidoreductase, encoded by WP_001068682.1.
- H2O + S-Methyl-3-phospho-1-thio-D-glycerate <-> H+ + S-Methyl-1-thio-D-glycerate + phosphate in the cytosol. S-Methyl-3-phospho-1-thio-D-glycerate phosphohydrolase, encoded by A1UO_RS07090 or WP_001551752.1.
- phosphate + Sulfoacetaldehyde -> Acetyl phosphate + H+ + Sulfite in the cytosol. Sulfoacetaldehyde acetyltransferase (EC 2.3.3.15), encoded by WP_001285909.1 or A1UO_RS23035.
- ATP + GTP + H2O + sulfate -> 5-adenylyl sulfate(2-) + GDP + phosphate + Diphosphate in the cytosol. Sulfate adenyltransferase (EC 2.7.7.4), encoded by A1UO_RS10800 and (A1UO_RS10795 or WP_000372108.1).
- 2-Oxoglutarate + O2 + Taurine -> Aminoacetaldehyde + CO2 + H+ + Sulfite + Succinate in the cytosol. Taurine dioxygenase (EC 1.14.11.17), encoded by A1UO_RS22880.
- Reduced FMN + O2 + Taurine -> Aminoacetaldehyde + FMN + H2O + H+ + Sulfite in the cytosol. FMN-dependent monooxygenase taurine, encoded by WP_000055996.1 or A1UO_RS19935.
- H2O + Phosphoadenosine phosphosulfate + Reduced thioredoxin -> AMP + 2 H+ + phosphate + Sulfite + Oxidized thioredoxin in the cytosol. AMP,sulfite:thioredoxin-disulfide oxidoreductase(adenosine-5-phosphosulfate-forming) (EC 1.8.4.10), encoded by unknown gene and A1UO_RS10740.
- H+ + NADPH + Oxidized thioredoxin <-> NADP+ + Reduced thioredoxin in the cytosol. Thioredoxin reductase (EC 1.8.1.9), encoded by WP_000537418.1 or WP_001177183.1 or A1UO_RS20155.

Genes: A1UO_RS08960, 1182683.3.2943_12.peg, WP_001068682.1, A1UO_RS07090, WP_001551752.1, A1UO_RS10740, WP_001285909.1, A1UO_RS23035, A1UO_RS10800, A1UO_RS10795, WP_000372108.1, 1182683.3.2944_14.peg, 1182683.3.2945_15.peg, A1UO_RS22880, WP_000055996.1, A1UO_RS19935, A1UO_RS06885, WP_000537418.1, WP_001177183.1, A1UO_RS20155, WP_000144587.1